Metabolic pathways - Oxynema aestuarii (part 3 of 6)
KEGG pathway oxy01100
Organism: Oxynema aestuarii (Prokaryotes > Bacteria > Cyanobacteriota > Oxynema)
Genes are placed on KEGG's reference pathway by orthology. The organism may not use every step.

GDP-L-Fuc biosynthesis, GDP-Man => GDP-L-Fuc (module M01016, complete in this genome)
1) GDP-mannose <=> GDP-4-dehydro-6-deoxy-D-mannose. GDP-mannose <=> GDP-4-dehydro-6-deoxy-D-mannose + H2O (R00888, EC 4.2.1.47). Catalysed by GDPmannose 4,6-dehydratase: HCG48_19535, gmd (HCG48_21985).
2) GDP-4-dehydro-6-deoxy-D-mannose <=> GDP-L-fucose. GDP-L-fucose + NADP+ <=> GDP-4-dehydro-6-deoxy-D-mannose + NADPH + H+ (R05692, EC 1.1.1.271). Catalysed by GDP-L-fucose synthase: HCG48_21980.

Cobalamin biosynthesis, anaerobic, uroporphyrinogen III => sirohydrochlorin => cobyrinate a,c-diamide (module M00924, partly present)
1) Uroporphyrinogen III <=> Precorrin 2. 2 S-Adenosyl-L-methionine + Uroporphyrinogen III <=> 2 S-Adenosyl-L-homocysteine + Precorrin 2 (R03194, EC 2.1.1.107). Catalysed by uroporphyrin-III C-methyltransferase: cobA (HCG48_08590); uroporphyrinogen III methyltransferase / synthase: cobA.
2) Precorrin 2 <=> Sirohydrochlorin. Reaction R03947. No gene is listed for this step.
3) Sirohydrochlorin <=> Cobalt-sirohydrochlorin. Sirohydrochlorin + Cobalt ion <=> Cobalt-sirohydrochlorin + 2 H+ (R05807, EC 4.99.1.3). Catalysed by sirohydrochlorin cobaltochelatase: HCG48_08275, HCG48_15430.
4) Cobalt-sirohydrochlorin <=> Cobalt-factor III. Cobalt-sirohydrochlorin + S-Adenosyl-L-methionine <=> Cobalt-factor III + S-Adenosyl-L-homocysteine (R05808, EC 2.1.1.151). Catalysed by precorrin-2/cobalt-factor-2 C20-methyltransferase: HCG48_10665.
5) Cobalt-factor III <=> Cobalt-precorrin 4. S-Adenosyl-L-methionine + Cobalt-factor III + Reduced acceptor <=> S-Adenosyl-L-homocysteine + Cobalt-precorrin 4 + Acceptor (R11580, EC 2.1.1.272). Catalysed by cobalt-precorrin 5A hydrolase / cobalt-factor III methyltransferase / precorrin-3B C17-methyltransferase: cobJ (HCG48_09410).
6) Cobalt-precorrin 4 <=> Cobalt-precorrin 5A. Cobalt-precorrin 4 + S-Adenosyl-L-methionine <=> Cobalt-precorrin 5A + S-Adenosyl-L-homocysteine (R05810, EC 2.1.1.271). Catalysed by precorrin-4/cobalt-precorrin-4 C11-methyltransferase: cobM (HCG48_05340).
7) Cobalt-precorrin 5A <=> Cobalt-precorrin 5B. Cobalt-precorrin 5A + H2O <=> Cobalt-precorrin 5B + Acetaldehyde (R07772, EC 3.7.1.12). Catalysed by cobalt-precorrin 5A hydrolase / cobalt-factor III methyltransferase / precorrin-3B C17-methyltransferase: cobJ.
8) Cobalt-precorrin 5B <=> Cobalt-precorrin 6. Cobalt-precorrin 5B + S-Adenosyl-L-methionine <=> Cobalt-precorrin 6 + S-Adenosyl-L-homocysteine (R07773, EC 2.1.1.195). Catalysed by cobalt-precorrin-5B (C1)-methyltransferase: HCG48_10475.
9) Cobalt-precorrin 6 <=> Cobalt-dihydro-precorrin 6. Cobalt-precorrin 6 + NADH + H+ <=> Cobalt-dihydro-precorrin 6 + NAD+ (R05812, EC 1.3.1.106). Catalysed by precorrin-6A/cobalt-precorrin-6A reductase: HCG48_21030.
10) Cobalt-dihydro-precorrin 6 <=> Cobalt-precorrin 7. Cobalt-dihydro-precorrin 6 + S-Adenosyl-L-methionine <=> Cobalt-precorrin 7 + S-Adenosyl-L-homocysteine + CO2 (R07774, EC 2.1.1.196). Catalysed by precorrin-6B C5,15-methyltransferase / cobalt-precorrin-6B C5,C15-methyltransferase: cbiE (HCG48_07640); cobalt-precorrin-6B (C15)-methyltransferase: cbiT (HCG48_23945).
11) Cobalt-precorrin 7 <=> Cobalt-precorrin 8. Cobalt-precorrin 7 + S-Adenosyl-L-methionine <=> Cobalt-precorrin 8 + S-Adenosyl-L-homocysteine (R07775, EC 2.1.1.289). Catalysed by precorrin-6B C5,15-methyltransferase / cobalt-precorrin-6B C5,C15-methyltransferase: cbiE.
12) Cobalt-precorrin 8 <=> Cobyrinate (R05814, EC 5.4.99.60). Catalysed by precorrin-8X/cobalt-precorrin-8 methylmutase: HCG48_07645, HCG48_11460.
13) Cobyrinate <=> Cob(II)yrinate a,c diamide. Cobyrinate + 2 L-Glutamine + 2 ATP + 2 H2O <=> Cob(II)yrinate a,c diamide + 2 L-Glutamate + 2 ADP + 2 Orthophosphate (R05815, EC 6.3.5.11). Catalysed by cobyrinic acid a,c-diamide synthase: HCG48_22665.

Citrate cycle (TCA cycle, Krebs cycle) (module M00009, partly present)
1) Acetyl-CoA + Oxaloacetate <=> Citrate. Reaction R00351 (HCG48_16600), as in step 1 of module M00010.
2) Citrate <=> Isocitrate. Reaction R01325 (acnB), as in step 2 of module M00010. Then: Reaction R01900 (acnB), as in step 2 of module M00010. Alternatively: Reaction R01324 (acnB), as in step 2 of module M00010.
3) Isocitrate <=> 2-Oxoglutarate. Reaction R01899 (HCG48_14510), as in step 3 of module M00010. Then: Reaction R00268 (HCG48_14510), as in step 3 of module M00010. Alternatively: Reaction R00267 (HCG48_14510), as in step 3 of module M00010.
4) 2-Oxoglutarate + Enzyme N6-(lipoyl)lysine => [Dihydrolipoyllysine-residue succinyltransferase] S-succinyldihydrolipoyllysine. Reaction R00621 then R03316 or R01700. No gene is listed for this step.
5) [Dihydrolipoyllysine-residue succinyltransferase] S-succinyldihydrolipoyllysine => Succinyl-CoA + Enzyme N6-(dihydrolipoyl)lysine. Reaction R02570. No gene is listed for this step.
6) Enzyme N6-(dihydrolipoyl)lysine <=> Enzyme N6-(lipoyl)lysine. Reaction R07618 (lpdA), as in step 4 of module M00307.
7) Succinyl-CoA <=> Succinate. ATP + Succinate + CoA <=> ADP + Orthophosphate + Succinyl-CoA (R00405, EC 6.2.1.5). Catalysed by succinyl-CoA synthetase alpha subunit: HCG48_16825; succinyl-CoA synthetase beta subunit: HCG48_16830.
8) Succinate <=> Fumarate. Quinone + Succinate <=> Hydroquinone + Fumarate (R02164, EC 1.3.5.1). Catalysed by succinate dehydrogenase flavoprotein subunit: HCG48_20635; succinate dehydrogenase iron-sulfur subunit: HCG48_04860; succinate dehydrogenase cytochrome b subunit: HCG48_00330.
9) Fumarate <=> (S)-Malate. Reaction R01082. No gene is listed for this step.
10) (S)-Malate <=> Oxaloacetate. Reaction R00342 (mdh), as in step 2 of module M00168.

Tetrahydrofolate biosynthesis, GTP => THF (module M00126, partly present)
1) GTP <=> Formamidopyrimidine nucleoside triphosphate. Reaction R00428 (folE), as in step 1 of module M00988.
2) Formamidopyrimidine nucleoside triphosphate <=> 2,5-Diaminopyrimidine nucleoside triphosphate. Reaction R05046 (folE), as in step 2 of module M00988.
3) 2,5-Diaminopyrimidine nucleoside triphosphate <=> 2,5-Diamino-6-(5'-triphosphoryl-3',4'-trihydroxy-2'-oxopentyl)-amino-4-oxopyrimidine. Reaction R05048 (folE), as in step 3 of module M00988.
4) 2,5-Diamino-6-(5'-triphosphoryl-3',4'-trihydroxy-2'-oxopentyl)-amino-4-oxopyrimidine <=> 7,8-Dihydroneopterin 3'-triphosphate. Reaction R04639 (folE), as in step 4 of module M00988.
5) 7,8-Dihydroneopterin 3'-triphosphate <=> Dihydroneopterin phosphate. Reaction R04638. No gene is listed for this step.
6) Dihydroneopterin phosphate <=> 7,8-Dihydroneopterin. Reaction R04621. No gene is listed for this step.
* Alternative to steps 5-6: 7,8-Dihydroneopterin 3'-triphosphate <=> 7,8-Dihydroneopterin. 7,8-Dihydroneopterin 3'-triphosphate + 3 H2O <=> 7,8-Dihydroneopterin + 3 Orthophosphate (R04620, EC 3.1.3.1). Catalysed by alkaline phosphatase: HCG48_16395; alkaline phosphatase D: HCG48_03065, HCG48_22870.
7) 7,8-Dihydroneopterin <=> 6-(Hydroxymethyl)-7,8-dihydropterin. 7,8-Dihydroneopterin <=> Glycolaldehyde + 6-(Hydroxymethyl)-7,8-dihydropterin (R03504, EC 4.1.2.25). Catalysed by 7,8-dihydroneopterin aldolase/epimerase/oxygenase: folB (HCG48_05795).
8) 6-(Hydroxymethyl)-7,8-dihydropterin <=> 6-Hydroxymethyl-7,8-dihydropterin diphosphate. ATP + 6-(Hydroxymethyl)-7,8-dihydropterin <=> AMP + 6-Hydroxymethyl-7,8-dihydropterin diphosphate (R03503, EC 2.7.6.3). Catalysed by 2-amino-4-hydroxy-6-hydroxymethyldihydropteridine diphosphokinase: folK (HCG48_11760).
9) From the product of step 7: 6-(Hydroxymethyl)-7,8-dihydropterin <=> Dihydropteroate. 6-(Hydroxymethyl)-7,8-dihydropterin + 4-Aminobenzoate <=> Dihydropteroate + H2O (R03066, EC 2.5.1.15). Catalysed by dihydropteroate synthase: folP (HCG48_14050).
10) From the product of step 8: 6-Hydroxymethyl-7,8-dihydropterin diphosphate <=> Dihydropteroate. 6-Hydroxymethyl-7,8-dihydropterin diphosphate + 4-Aminobenzoate <=> Diphosphate + Dihydropteroate (R03067, EC 2.5.1.15). Catalysed by dihydropteroate synthase: folP.
11) Dihydropteroate <=> Dihydrofolate. ATP + Dihydropteroate + L-Glutamate <=> ADP + Orthophosphate + Dihydrofolate (R02237, EC 6.3.2.12, 6.3.2.17). Catalysed by dihydrofolate synthase / folylpolyglutamate synthase: HCG48_08040.
12) Dihydrofolate <=> Tetrahydrofolate. Reaction R00936 or R00939. No gene is listed for this step.

Valine/isoleucine biosynthesis, pyruvate => valine / 2-oxobutanoate => isoleucine (module M00019, partly present)
1) Pyruvate <=> (S)-2-Acetolactate. (S)-2-Acetolactate + CO2 <=> 2 Pyruvate (R00226, EC 2.2.1.6). Catalysed by acetolactate synthase I/II/III large subunit: ilvB, HCG48_12000; acetolactate synthase I/III small subunit: ilvN.
2) (S)-2-Acetolactate <=> 3-Hydroxy-3-methyl-2-oxobutanoic acid (R05071, EC 1.1.1.86). Catalysed by ketol-acid reductoisomerase: ilvC (HCG48_07325).
3) 3-Hydroxy-3-methyl-2-oxobutanoic acid => (R)-2,3-Dihydroxy-3-methylbutanoate. (R)-2,3-Dihydroxy-3-methylbutanoate + NADP+ <=> 3-Hydroxy-3-methyl-2-oxobutanoic acid + NADPH + H+ (R04440, EC 1.1.1.86). Catalysed by ketol-acid reductoisomerase: ilvC.
* Alternative to steps 2-3: (S)-2-Acetolactate => (R)-2,3-Dihydroxy-3-methylbutanoate. (R)-2,3-Dihydroxy-3-methylbutanoate + NADP+ <=> (S)-2-Acetolactate + NADPH + H+ (R04439, EC 1.1.1.86). Catalysed by ketol-acid reductoisomerase: ilvC.
4) (R)-2,3-Dihydroxy-3-methylbutanoate <=> 3-Methyl-2-oxobutanoic acid. (R)-2,3-Dihydroxy-3-methylbutanoate <=> 3-Methyl-2-oxobutanoic acid + H2O (R04441, EC 4.2.1.9). Catalysed by dihydroxy-acid dehydratase: ilvD (HCG48_00070), ilvD (HCG48_11250).
5) 3-Methyl-2-oxobutanoic acid <=> L-Valine. Reaction R01214. No gene is listed for this step.
6) New starting compound: 2-Oxobutanoate <=> (S)-2-Aceto-2-hydroxybutanoate. Pyruvate + 2-Oxobutanoate <=> (S)-2-Aceto-2-hydroxybutanoate + CO2 (R08648, EC 2.2.1.6). Catalysed by acetolactate synthase I/II/III large subunit: ilvB, HCG48_12000; acetolactate synthase I/III small subunit: ilvN.
7) (S)-2-Aceto-2-hydroxybutanoate <=> (R)-3-Hydroxy-3-methyl-2-oxopentanoate (R05069, EC 1.1.1.86). Catalysed by ketol-acid reductoisomerase: ilvC.
8) (R)-3-Hydroxy-3-methyl-2-oxopentanoate => (R)-2,3-Dihydroxy-3-methylpentanoate. (R)-2,3-Dihydroxy-3-methylpentanoate + NADP+ <=> (R)-3-Hydroxy-3-methyl-2-oxopentanoate + NADPH + H+ (R05068, EC 1.1.1.86). Catalysed by ketol-acid reductoisomerase: ilvC.
9) (R)-2,3-Dihydroxy-3-methylpentanoate <=> (S)-3-Methyl-2-oxopentanoic acid. (R)-2,3-Dihydroxy-3-methylpentanoate <=> (S)-3-Methyl-2-oxopentanoic acid + H2O (R05070, EC 4.2.1.9). Catalysed by dihydroxy-acid dehydratase: ilvD.
10) (S)-3-Methyl-2-oxopentanoic acid <=> L-Isoleucine. Reaction R02199. No gene is listed for this step.

Histidine biosynthesis, PRPP => histidine (module M00026, partly present)
1) 5-Phospho-alpha-D-ribose 1-diphosphate <=> 1-(5-Phospho-D-ribosyl)-ATP. 1-(5-Phospho-D-ribosyl)-ATP + Diphosphate <=> ATP + 5-Phospho-alpha-D-ribose 1-diphosphate (R01071, EC 2.4.2.17). Catalysed by ATP phosphoribosyltransferase: HCG48_03780; ATP phosphoribosyltransferase regulatory subunit: HCG48_10650.
2) 1-(5-Phospho-D-ribosyl)-ATP <=> Phosphoribosyl-AMP. 1-(5-Phospho-D-ribosyl)-ATP + H2O <=> Phosphoribosyl-AMP + Diphosphate (R04035, EC 3.6.1.31). Catalysed by phosphoribosyl-AMP cyclohydrolase / phosphoribosyl-ATP pyrophosphohydrolase: HCG48_16100.
3) Phosphoribosyl-AMP <=> 5-(5-Phospho-D-ribosylaminoformimino)-1-(5-phosphoribosyl)-imidazole-4-carboxamide. Phosphoribosyl-AMP + H2O <=> 5-(5-Phospho-D-ribosylaminoformimino)-1-(5-phosphoribosyl)-imidazole-4-carboxamide (R04037, EC 3.5.4.19). Catalysed by phosphoribosyl-AMP cyclohydrolase / phosphoribosyl-ATP pyrophosphohydrolase: HCG48_16100.
4) 5-(5-Phospho-D-ribosylaminoformimino)-1-(5-phosphoribosyl)-imidazole-4-carboxamide <=> N-(5'-Phospho-D-1'-ribulosylformimino)-5-amino-1-(5''-phospho-D-ribosyl)-4-imidazolecarboxamide (R04640, EC 5.3.1.16). Catalysed by phosphoribosylformimino-5-aminoimidazole carboxamide ribotide isomerase: hisA (HCG48_21585).
5) N-(5'-Phospho-D-1'-ribulosylformimino)-5-amino-1-(5''-phospho-D-ribosyl)-4-imidazolecarboxamide <=> D-erythro-1-(Imidazol-4-yl)glycerol 3-phosphate. N-(5'-Phospho-D-1'-ribulosylformimino)-5-amino-1-(5''-phospho-D-ribosyl)-4-imidazolecarboxamide + L-Glutamine <=> D-erythro-1-(Imidazol-4-yl)glycerol 3-phosphate + 1-(5'-Phosphoribosyl)-5-amino-4-imidazolecarboxamide + L-Glutamate (R04558, EC 4.3.2.10). Catalysed by imidazole glycerol-phosphate synthase subunit HisF: hisF (HCG48_03620); imidazole glycerol-phosphate synthase subunit HisH: hisH (HCG48_06265).
6) D-erythro-1-(Imidazol-4-yl)glycerol 3-phosphate <=> 3-(Imidazol-4-yl)-2-oxopropyl phosphate. D-erythro-1-(Imidazol-4-yl)glycerol 3-phosphate <=> 3-(Imidazol-4-yl)-2-oxopropyl phosphate + H2O (R03457, EC 4.2.1.19). Catalysed by imidazoleglycerol-phosphate dehydratase: hisB (HCG48_19810).
7) 3-(Imidazol-4-yl)-2-oxopropyl phosphate <=> L-Histidinol phosphate. L-Histidinol phosphate + 2-Oxoglutarate <=> 3-(Imidazol-4-yl)-2-oxopropyl phosphate + L-Glutamate (R03243, EC 2.6.1.9). Catalysed by histidinol-phosphate aminotransferase: HCG48_24385.
8) L-Histidinol phosphate <=> L-Histidinol. Reaction R03013. No gene is listed for this step.
9) L-Histidinol <=> L-Histidinal. L-Histidinol + NAD+ <=> L-Histidinal + NADH + H+ (R03012, EC 1.1.1.23). Catalysed by histidinol dehydrogenase: hisD (HCG48_20195).
10) L-Histidinal <=> L-Histidine. L-Histidinal + H2O + NAD+ <=> L-Histidine + NADH + H+ (R01163, EC 1.1.1.23). Catalysed by histidinol dehydrogenase: hisD.

Cobalamin biosynthesis, aerobic, uroporphyrinogen III => precorrin 2 => cobyrinate a,c-diamide (module M00925, partly present)
1) Uroporphyrinogen III <=> Precorrin 2. Reaction R03194 (cobA), as in step 1 of module M00924.
2) Precorrin 2 <=> Precorrin 3A. S-Adenosyl-L-methionine + Precorrin 2 <=> S-Adenosyl-L-homocysteine + Precorrin 3A + H+ (R03948, EC 2.1.1.130). Catalysed by precorrin-2/cobalt-factor-2 C20-methyltransferase: HCG48_10665.
3) Precorrin 3A <=> Precorrin 3B. Reaction R05217. No gene is listed for this step.
4) Precorrin 3B <=> Precorrin 4. S-Adenosyl-L-methionine + Precorrin 3B <=> S-Adenosyl-L-homocysteine + Precorrin 4 (R05180, EC 2.1.1.131). Catalysed by cobalt-precorrin 5A hydrolase / cobalt-factor III methyltransferase / precorrin-3B C17-methyltransferase: cobJ.
5) Precorrin 4 <=> Precorrin 5. S-Adenosyl-L-methionine + Precorrin 4 <=> S-Adenosyl-L-homocysteine + Precorrin 5 (R05181, EC 2.1.1.133). Catalysed by precorrin-4/cobalt-precorrin-4 C11-methyltransferase: cobM.
6) Precorrin 5 <=> Precorrin 6X. Reaction R05219. No gene is listed for this step.
7) Precorrin 6X <=> Precorrin 6Y. Precorrin 6Y + NADP+ <=> Precorrin 6X + NADPH + H+ (R05150, EC 1.3.1.54). Catalysed by precorrin-6A/cobalt-precorrin-6A reductase: HCG48_21030.
8) Precorrin 6Y <=> Precorrin 8X. 2 S-Adenosyl-L-methionine + Precorrin 6Y <=> 2 S-Adenosyl-L-homocysteine + Precorrin 8X + CO2 (R05149, EC 2.1.1.132). Catalysed by precorrin-6B C5,15-methyltransferase / cobalt-precorrin-6B C5,C15-methyltransferase: cbiE.
9) Precorrin 8X <=> Hydrogenobyrinate (R05177, EC 5.4.99.61). Catalysed by precorrin-8X/cobalt-precorrin-8 methylmutase: HCG48_07645, HCG48_11460.
10) Hydrogenobyrinate <=> Hydrogenobyrinate a,c diamide. Hydrogenobyrinate + 2 L-Glutamine + 2 ATP + 2 H2O <=> Hydrogenobyrinate a,c diamide + 2 Orthophosphate + 2 L-Glutamate + 2 ADP (R05224, EC 6.3.5.9). Catalysed by cobyrinic acid a,c-diamide synthase: HCG48_22665.
11) Hydrogenobyrinate a,c diamide <=> Cob(II)yrinate a,c diamide. Hydrogenobyrinate a,c diamide + Cobalt ion + ATP + H2O <=> Cob(II)yrinate a,c diamide + Orthophosphate + ADP + H+ (R05227, EC 6.6.1.2). Catalysed by cobaltochelatase CobN: cobN (HCG48_10060).

Riboflavin biosynthesis, plants and bacteria, GTP => riboflavin/FMN/FAD (module M00125, partly present)
1) GTP <=> 2,5-Diamino-6-(5-phospho-D-ribosylamino)pyrimidin-4(3H)-one. GTP + 4 H2O <=> Formate + 2,5-Diamino-6-(5-phospho-D-ribosylamino)pyrimidin-4(3H)-one + 2 Orthophosphate (R00425, EC 3.5.4.25). Catalysed by 3,4-dihydroxy 2-butanone 4-phosphate synthase / GTP cyclohydrolase II: ribA (HCG48_06820).
2) 2,5-Diamino-6-(5-phospho-D-ribosylamino)pyrimidin-4(3H)-one <=> 5-Amino-6-(5'-phosphoribosylamino)uracil. 2,5-Diamino-6-(5-phospho-D-ribosylamino)pyrimidin-4(3H)-one + H2O <=> 5-Amino-6-(5'-phosphoribosylamino)uracil + Ammonia (R03459, EC 3.5.4.26). Catalysed by diaminohydroxyphosphoribosylaminopyrimidine deaminase / 5-amino-6-(5-phosphoribosylamino)uracil reductase: ribD (HCG48_02110).
3) 5-Amino-6-(5'-phosphoribosylamino)uracil <=> 5-Amino-6-(5'-phospho-D-ribitylamino)uracil. 5-Amino-6-(5'-phospho-D-ribitylamino)uracil + NADP+ <=> 5-Amino-6-(5'-phosphoribosylamino)uracil + NADPH + H+ (R03458, EC 1.1.1.193). Catalysed by diaminohydroxyphosphoribosylaminopyrimidine deaminase / 5-amino-6-(5-phosphoribosylamino)uracil reductase: ribD.
4) 5-Amino-6-(5'-phospho-D-ribitylamino)uracil <=> 5-Amino-6-(1-D-ribitylamino)uracil. Reaction R07280. No gene is listed for this step.
5) New starting compound: D-Ribulose 5-phosphate <=> L-3,4-Dihydroxybutan-2-one 4-phosphate. D-Ribulose 5-phosphate <=> L-3,4-Dihydroxybutan-2-one 4-phosphate + Formate (R07281, EC 4.1.99.12). Catalysed by 3,4-dihydroxy 2-butanone 4-phosphate synthase / GTP cyclohydrolase II: ribA.
6) 5-Amino-6-(1-D-ribitylamino)uracil + L-3,4-Dihydroxybutan-2-one 4-phosphate <=> 6,7-Dimethyl-8-(D-ribityl)lumazine. 5-Amino-6-(1-D-ribitylamino)uracil + L-3,4-Dihydroxybutan-2-one 4-phosphate <=> 6,7-Dimethyl-8-(D-ribityl)lumazine + 2 H2O + Orthophosphate (R04457, EC 2.5.1.78). Catalysed by 6,7-dimethyl-8-ribityllumazine synthase: HCG48_20705.
7) 6,7-Dimethyl-8-(D-ribityl)lumazine <=> Riboflavin. 2 6,7-Dimethyl-8-(D-ribityl)lumazine <=> Riboflavin + 5-Amino-6-(1-D-ribitylamino)uracil (R00066, EC 2.5.1.9). Catalysed by riboflavin synthase: HCG48_16125.
8) Riboflavin <=> FMN. ATP + Riboflavin <=> ADP + FMN (R00549, EC 2.7.1.26). Catalysed by riboflavin kinase / FMN adenylyltransferase: HCG48_24075.
9) FMN <=> FAD. ATP + FMN <=> Diphosphate + FAD (R00161, EC 2.7.7.2). Catalysed by riboflavin kinase / FMN adenylyltransferase: HCG48_24075.

Methionine biosynthesis, aspartate => homoserine => methionine (module M00017, partly present)
1) L-Aspartate <=> 4-Phospho-L-aspartate. Reaction R00480 (HCG48_09900), as in step 1 of module M00527.
2) 4-Phospho-L-aspartate <=> L-Aspartate 4-semialdehyde. Reaction R02291 (HCG48_16795), as in step 2 of module M00527.
3) L-Aspartate 4-semialdehyde <=> L-Homoserine. Reaction R01773 (HCG48_21895), as in step 3 of module M00018. Alternatively: Reaction R01775 (HCG48_21895), as in step 3 of module M00018.
4) L-Homoserine <=> O-Succinyl-L-homoserine. Succinyl-CoA + L-Homoserine <=> CoA + O-Succinyl-L-homoserine (R01777, EC 2.3.1.46). Catalysed by homoserine O-acetyltransferase/O-succinyltransferase: metX (HCG48_15835).
5) O-Succinyl-L-homoserine <=> L-Cystathionine. Reaction R03260. No gene is listed for this step.
6) From the product of step 3: L-Homoserine <=> O-Phospho-L-homoserine. Reaction R01771 (HCG48_15825), as in step 4 of module M00018.
7) O-Phospho-L-homoserine <=> L-Cystathionine. Reaction R13363. No gene is listed for this step.
8) L-Cystathionine <=> L-Homocysteine. Reaction R01286. No gene is listed for this step.
9) L-Homocysteine <=> L-Methionine. 5-Methyltetrahydrofolate + L-Homocysteine <=> Tetrahydrofolate + L-Methionine (R00946, EC 2.1.1.13). Catalysed by 5-methyltetrahydrofolate--homocysteine methyltransferase: metH (HCG48_07060). Alternatively: 5-Methyltetrahydropteroyltri-L-glutamate + L-Homocysteine <=> Tetrahydropteroyltri-L-glutamate + L-Methionine (R04405, EC 2.1.1.14). Catalysed by 5-methyltetrahydropteroyltriglutamate--homocysteine methyltransferase: metE (HCG48_08760).

Cobalamin biosynthesis, cobyrinate a,c-diamide => cobalamin (module M00122, partly present)
1) Cob(II)yrinate a,c diamide <=> Adenosyl cobyrinate a,c diamide. 2 ATP + 2 Cob(II)yrinate a,c diamide + [Reduced NADPH---hemoprotein reductase] <=> 2 Triphosphate + 2 Adenosyl cobyrinate a,c diamide + [Oxidized NADPH---hemoprotein reductase] (R12184, EC 2.5.1.17). Catalysed by cob(I)alamin adenosyltransferase: HCG48_17815; cob(I)alamin adenosyltransferase: cobO (HCG48_04715), HCG48_19775.
2) Adenosyl cobyrinate a,c diamide <=> Adenosyl cobyrinate hexaamide. Adenosyl cobyrinate a,c diamide + 4 L-Glutamine + 4 ATP + 4 H2O <=> Adenosyl cobyrinate hexaamide + 4 L-Glutamate + 4 Orthophosphate + 4 ADP (R05225, EC 6.3.5.10). Catalysed by adenosylcobyric acid synthase: cobQ (HCG48_01955).
3) Adenosyl cobyrinate hexaamide <=> Adenosyl cobinamide. ATP + Adenosyl cobyrinate hexaamide + (R)-1-Aminopropan-2-ol <=> ADP + Orthophosphate + Adenosyl cobinamide (R07302, EC 6.3.1.10). Catalysed by adenosylcobinamide-phosphate synthase: HCG48_24115.
4) Adenosyl cobinamide <=> Adenosyl cobinamide phosphate. Adenosyl cobinamide + ATP <=> Adenosyl cobinamide phosphate + ADP (R05221, EC 2.7.1.156). Catalysed by adenosylcobinamide kinase / adenosylcobinamide-phosphate guanylyltransferase: cobU (HCG48_10950). Alternatively: Adenosyl cobinamide + GTP <=> Adenosyl cobinamide phosphate + GDP (R06558, EC 2.7.1.156). Catalysed by adenosylcobinamide kinase / adenosylcobinamide-phosphate guanylyltransferase: cobU.
* Alternative to steps 3-4: Adenosyl cobyrinate hexaamide <=> Adenosyl cobinamide phosphate. Adenosyl cobyrinate hexaamide + D-1-Aminopropan-2-ol O-phosphate + ATP <=> Adenosyl cobinamide phosphate + ADP + Orthophosphate (R06529, EC 6.3.1.10). Catalysed by adenosylcobinamide-phosphate synthase: HCG48_24115.
5) Adenosyl cobinamide phosphate <=> Adenosine-GDP-cobinamide. Adenosyl cobinamide phosphate + GTP <=> Adenosine-GDP-cobinamide + Diphosphate (R05222, EC 2.7.7.62). Catalysed by adenosylcobinamide kinase / adenosylcobinamide-phosphate guanylyltransferase: cobU.
6) New starting compound: Dimethylbenzimidazole <=> N1-(5-Phospho-alpha-D-ribosyl)-5,6-dimethylbenzimidazole. Reaction R04148. No gene is listed for this step.
7) N1-(5-Phospho-alpha-D-ribosyl)-5,6-dimethylbenzimidazole <=> alpha-Ribazole. Reaction R04594. No gene is listed for this step.
8) Adenosine-GDP-cobinamide + alpha-Ribazole <=> Cobamide coenzyme. Cobamide coenzyme + GMP <=> Adenosine-GDP-cobinamide + alpha-Ribazole (R05223, EC 2.7.8.26). Catalysed by adenosylcobinamide-GDP ribazoletransferase: HCG48_09415.

Pimeloyl-ACP biosynthesis, BioC-BioH pathway, malonyl-ACP => pimeloyl-ACP (module M00572, partly present)
1) Malonyl-[acyl-carrier protein] <=> Malonyl-[acp] methyl ester. Reaction R09543. No gene is listed for this step.
2) Malonyl-[acp] methyl ester <=> 3-Ketoglutaryl-[acp] methyl ester. Malonyl-[acp] methyl ester + Malonyl-[acyl-carrier protein] <=> 3-Ketoglutaryl-[acp] methyl ester + CO2 + Acyl-carrier protein (R10115, EC 2.3.1.179). Catalysed by 3-oxoacyl-[acyl-carrier-protein] synthase II: fabF, HCG48_17165.
3) 3-Ketoglutaryl-[acp] methyl ester <=> 3-Hydroxyglutaryl-[acp] methyl ester. 3-Ketoglutaryl-[acp] methyl ester + NADPH + H+ <=> 3-Hydroxyglutaryl-[acp] methyl ester + NADP+ (R10116, EC 1.1.1.100). Catalysed by 3-oxoacyl-[acyl-carrier protein] reductase: fabG.
4) 3-Hydroxyglutaryl-[acp] methyl ester <=> Enoylglutaryl-[acp] methyl ester. 3-Hydroxyglutaryl-[acp] methyl ester <=> Enoylglutaryl-[acp] methyl ester + H2O (R10117, EC 4.2.1.59). Catalysed by 3-hydroxyacyl-[acyl-carrier-protein] dehydratase: fabZ.
5) Enoylglutaryl-[acp] methyl ester <=> Glutaryl-[acp] methyl ester. Enoylglutaryl-[acp] methyl ester + NADPH + H+ <=> Glutaryl-[acp] methyl ester + NADP+ (R10118, EC 1.3.1.10). Catalysed by enoyl-[acyl-carrier protein] reductase I: fabI.
6) Glutaryl-[acp] methyl ester <=> 3-Ketopimeloyl-[acp] methyl ester. Glutaryl-[acp] methyl ester + Malonyl-[acyl-carrier protein] <=> 3-Ketopimeloyl-[acp] methyl ester + CO2 + Acyl-carrier protein (R10119, EC 2.3.1.179). Catalysed by 3-oxoacyl-[acyl-carrier-protein] synthase II: fabF, HCG48_17165.
7) 3-Ketopimeloyl-[acp] methyl ester <=> 3-Hydroxypimeloyl-[acp] methyl ester. 3-Ketopimeloyl-[acp] methyl ester + NADPH + H+ <=> 3-Hydroxypimeloyl-[acp] methyl ester + NADP+ (R10120, EC 1.1.1.100). Catalysed by 3-oxoacyl-[acyl-carrier protein] reductase: fabG.
8) 3-Hydroxypimeloyl-[acp] methyl ester <=> Enoylpimeloyl-[acp] methyl ester. 3-Hydroxypimeloyl-[acp] methyl ester <=> Enoylpimeloyl-[acp] methyl ester + H2O (R10121, EC 4.2.1.59). Catalysed by 3-hydroxyacyl-[acyl-carrier-protein] dehydratase: fabZ.
9) Enoylpimeloyl-[acp] methyl ester <=> Pimeloyl-[acyl-carrier protein] methyl ester. Enoylpimeloyl-[acp] methyl ester + NADPH + H+ <=> Pimeloyl-[acyl-carrier protein] methyl ester + NADP+ (R10122, EC 1.3.1.10). Catalysed by enoyl-[acyl-carrier protein] reductase I: fabI.
10) Pimeloyl-[acyl-carrier protein] methyl ester <=> Pimeloyl-[acyl-carrier protein]. Reaction R09725. No gene is listed for this step.

Heme biosynthesis, bacteria, glutamyl-tRNA => coproporphyrin III => heme (module M00926, partly present)
1) L-Glutamyl-tRNA(Glu) <=> (S)-4-Amino-5-oxopentanoate. Reaction R04109 (HCG48_17930), as in step 2 of module M00121.
2) (S)-4-Amino-5-oxopentanoate <=> 5-Aminolevulinate. Reaction R02272 (hemL), as in step 3 of module M00121.
3) 5-Aminolevulinate <=> Porphobilinogen. Reaction R00036 (hemB), as in step 4 of module M00121.
4) Porphobilinogen <=> Hydroxymethylbilane. Reaction R00084 (hemC), as in step 5 of module M00121.
5) Hydroxymethylbilane <=> Uroporphyrinogen III. Reaction R03165 (HCG48_14390, cobA), as in step 6 of module M00121.
6) Uroporphyrinogen III <=> Coproporphyrinogen III. Reaction R03197 (HCG48_01460), as in step 7 of module M00121.
7) Coproporphyrinogen III <=> Coproporphyrin III. Coproporphyrinogen III + 3 Oxygen <=> Coproporphyrin III + 3 Hydrogen peroxide (R04178, EC 1.3.3.15). Catalysed by protoporphyrinogen/coproporphyrinogen III oxidase: hemG.
8) Coproporphyrin III <=> Fe-coproporphyrin III. Fe-coproporphyrin III + 2 H+ <=> Coproporphyrin III + Fe2+ (R11329, EC 4.99.1.9). Catalysed by protoporphyrin/coproporphyrin ferrochelatase: HCG48_08630, HCG48_16240.
9) Fe-coproporphyrin III <=> Heme. Reaction R11522. No gene is listed for this step.

De novo pyrimidine biosynthesis, glutamine (+ PRPP) => UMP (module M00051, partly present)
1) L-Glutamine <=> Carbamoyl phosphate. Reaction R00575 (carB, carA), as in step 2 of module M00978.
2) Carbamoyl phosphate <=> N-Carbamoyl-L-aspartate. Carbamoyl phosphate + L-Aspartate <=> Orthophosphate + N-Carbamoyl-L-aspartate (R01397, EC 2.1.3.2). Catalysed by aspartate carbamoyltransferase catalytic subunit: HCG48_10375.
3) N-Carbamoyl-L-aspartate <=> (S)-Dihydroorotate. (S)-Dihydroorotate + H2O <=> N-Carbamoyl-L-aspartate (R01993, EC 3.5.2.3). Catalysed by dihydroorotase: HCG48_15050, pyrC (HCG48_18810).
4) (S)-Dihydroorotate <=> Orotate. (S)-Dihydroorotate + Fumarate <=> Orotate + Succinate (R01867, EC 1.3.98.1). Catalysed by dihydroorotate dehydrogenase (fumarate): HCG48_06495. Alternatively: (S)-Dihydroorotate + Quinone <=> Orotate + Hydroquinone (R01868, EC 1.3.5.2). Catalysed by dihydroorotate dehydrogenase: HCG48_24055.
5) Orotate + 5-Phospho-alpha-D-ribose 1-diphosphate <=> Orotidine 5'-phosphate. Orotidine 5'-phosphate + Diphosphate <=> Orotate + 5-Phospho-alpha-D-ribose 1-diphosphate (R01870, EC 2.4.2.10). Catalysed by orotate phosphoribosyltransferase: HCG48_07815; uridine monophosphate synthetase: HCG48_23260.
6) Orotidine 5'-phosphate <=> UMP. Orotidine 5'-phosphate <=> UMP + CO2 (R00965, EC 4.1.1.23). Catalysed by orotidine-5'-phosphate decarboxylase: pyrF (HCG48_06870); uridine monophosphate synthetase: HCG48_23260.

Shikimate pathway, phosphoenolpyruvate + erythrose-4P => chorismate (module M00022, partly present)
1) Phosphoenolpyruvate + D-Erythrose 4-phosphate <=> 2-Dehydro-3-deoxy-D-arabino-heptonate 7-phosphate. Phosphoenolpyruvate + D-Erythrose 4-phosphate + H2O <=> 2-Dehydro-3-deoxy-D-arabino-heptonate 7-phosphate + Orthophosphate (R01826, EC 2.5.1.54). Catalysed by 3-deoxy-7-phosphoheptulonate synthase: aroF (HCG48_05570), aroF (HCG48_06775).
2) 2-Dehydro-3-deoxy-D-arabino-heptonate 7-phosphate <=> 3-Dehydroquinate. 2-Dehydro-3-deoxy-D-arabino-heptonate 7-phosphate <=> 3-Dehydroquinate + Orthophosphate (R03083, EC 4.2.3.4). Catalysed by 3-dehydroquinate synthase: HCG48_00015.
3) 3-Dehydroquinate <=> 3-Dehydroshikimate. 3-Dehydroquinate <=> 3-Dehydroshikimate + H2O (R03084, EC 4.2.1.10). Catalysed by 3-dehydroquinate dehydratase II: aroQ (HCG48_21015).
4) 3-Dehydroshikimate <=> Shikimate. Reaction R02413. No gene is listed for this step.
5) Shikimate <=> Shikimate 3-phosphate. ATP + Shikimate <=> ADP + Shikimate 3-phosphate (R02412, EC 2.7.1.71). Catalysed by shikimate kinase: HCG48_10765.
6) Shikimate 3-phosphate <=> 5-O-(1-Carboxyvinyl)-3-phosphoshikimate. Phosphoenolpyruvate + Shikimate 3-phosphate <=> Orthophosphate + 5-O-(1-Carboxyvinyl)-3-phosphoshikimate (R03460, EC 2.5.1.19). Catalysed by 3-phosphoshikimate 1-carboxyvinyltransferase: aroA (HCG48_07200).
7) 5-O-(1-Carboxyvinyl)-3-phosphoshikimate <=> Chorismate. 5-O-(1-Carboxyvinyl)-3-phosphoshikimate <=> Chorismate + Orthophosphate (R01714, EC 4.2.3.5). Catalysed by chorismate synthase: aroC (HCG48_15180).

Photorespiration (module M00532, partly present)
1) D-Ribulose 1,5-bisphosphate <=> 2-Phosphoglycolate + 3-Phospho-D-glycerate. D-Ribulose 1,5-bisphosphate + Oxygen <=> 3-Phospho-D-glycerate + 2-Phosphoglycolate (R03140, EC 4.1.1.39). Catalysed by ribulose-bisphosphate carboxylase large chain: HCG48_09555; ribulose-bisphosphate carboxylase small chain: HCG48_09565.
2) 2-Phosphoglycolate <=> Glycolate. 2-Phosphoglycolate + H2O <=> Glycolate + Orthophosphate (R01334, EC 3.1.3.18). Catalysed by phosphoglycolate phosphatase: HCG48_02020, HCG48_14895, HCG48_16335.
3) Glycolate + Oxygen <=> Glyoxylate + Hydrogen peroxide (R00475, EC 1.1.3.15). Catalysed by glycolate dehydrogenase FAD-linked subunit: glcD (HCG48_09795); glycolate dehydrogenase FAD-binding subunit: HCG48_24610; glycolate dehydrogenase iron-sulfur subunit: HCG48_24615.
4) Hydrogen peroxide => Oxygen. 2 Hydrogen peroxide <=> Oxygen + 2 H2O (R00009, EC 1.11.1.6). Catalysed by catalase: HCG48_21465.
5) From the product of step 3: Glyoxylate + L-Glutamate <=> 2-Oxoglutarate + Glycine. Reaction R00372. No gene is listed for this step.
6) Glycine <=> L-Serine. 5,10-Methylenetetrahydrofolate + Glycine + H2O <=> Tetrahydrofolate + L-Serine (R00945, EC 2.1.2.1). Catalysed by glycine hydroxymethyltransferase: HCG48_20990.
7) L-Serine + Glyoxylate <=> Hydroxypyruvate + Glycine. Reaction R00588. No gene is listed for this step.
8) Hydroxypyruvate <=> D-Glycerate. Reaction R01388 or R01392. No gene is listed for this step.
9) D-Glycerate <=> 3-Phospho-D-glycerate. ATP + D-Glycerate <=> ADP + 3-Phospho-D-glycerate (R01514, EC 2.7.1.31). Catalysed by D-glycerate 3-kinase: HCG48_08430.
10) From the product of step 7: Glycine <=> Ammonia. Reaction R01221 (gcvP, lpdA, gcvT, gcvH), as in step 4 of module M00621.

Thiamine biosynthesis, prokaryotes, AIR (+ DXP/tyrosine) => TMP/TPP (module M00127, partly present)
1) Sulfur-carrier protein <=> Adenylyl-[sulfur-carrier protein]. Reaction R07459. No gene is listed for this step.
2) Adenylyl-[sulfur-carrier protein] <=> Thiocarboxy-[sulfur-carrier protein]. Reaction R07461. No gene is listed for this step.
3) New starting compound: L-Tyrosine <=> Iminoglycine. Reaction R10246. No gene is listed for this step.
4) 1-Deoxy-D-xylulose 5-phosphate + Iminoglycine + Thiocarboxy-[sulfur-carrier protein] <=> 2-[(2R,5Z)-2-Carboxy-4-methylthiazol-5(2H)-ylidene]ethyl phosphate. 1-Deoxy-D-xylulose 5-phosphate + Iminoglycine + Thiocarboxy-[sulfur-carrier protein] <=> 2-[(2R,5Z)-2-Carboxy-4-methylthiazol-5(2H)-ylidene]ethyl phosphate + Sulfur-carrier protein + 2 H2O (R10247, EC 2.8.1.10). Catalysed by thiazole synthase: thiO (HCG48_18430).
5) 2-[(2R,5Z)-2-Carboxy-4-methylthiazol-5(2H)-ylidene]ethyl phosphate <=> 2-(2-Carboxy-4-methylthiazol-5-yl)ethyl phosphate. Reaction R09977. No gene is listed for this step.
6) New starting compound: Aminoimidazole ribotide <=> 4-Amino-2-methyl-5-(phosphooxymethyl)pyrimidine. Aminoimidazole ribotide + S-Adenosyl-L-methionine <=> 4-Amino-2-methyl-5-(phosphooxymethyl)pyrimidine + 5'-Deoxyadenosine + L-Methionine + Formate + CO (R03472, EC 4.1.99.17). Catalysed by phosphomethylpyrimidine synthase: thiC (HCG48_07830).
7) 4-Amino-2-methyl-5-(phosphooxymethyl)pyrimidine <=> 4-Amino-5-hydroxymethyl-2-methylpyrimidine diphosphate. ATP + 4-Amino-2-methyl-5-(phosphooxymethyl)pyrimidine <=> ADP + 4-Amino-5-hydroxymethyl-2-methylpyrimidine diphosphate (R04509, EC 2.7.4.7). Catalysed by hydroxymethylpyrimidine/phosphomethylpyrimidine kinase: thiD (HCG48_10560).
8) 4-Amino-5-hydroxymethyl-2-methylpyrimidine diphosphate + 2-(2-Carboxy-4-methylthiazol-5-yl)ethyl phosphate <=> Thiamin monophosphate. 4-Amino-5-hydroxymethyl-2-methylpyrimidine diphosphate + 2-(2-Carboxy-4-methylthiazol-5-yl)ethyl phosphate <=> Thiamin monophosphate + Diphosphate + CO2 (R10712, EC 2.5.1.3). Catalysed by thiamine-phosphate pyrophosphorylase: HCG48_04575.
9) Thiamin monophosphate <=> Thiamin diphosphate. ATP + Thiamin monophosphate <=> ADP + Thiamin diphosphate (R00617, EC 2.7.4.16). Catalysed by thiamine-monophosphate kinase: HCG48_22260.

Deoxyribonucleotide biosynthesis, ADP/GDP/CDP/UDP => dATP/dGTP/dCTP/dUTP (module M00053, partly present)
1) ADP <=> dADP. Reaction R02017. No gene is listed for this step.
2) dADP <=> dATP. ATP + dADP <=> ADP + dATP (R01137, EC 2.7.4.6). Catalysed by nucleoside-diphosphate kinase: ndk.
3) New starting compound: GDP <=> dGDP. Reaction R02019. No gene is listed for this step.
4) dGDP <=> dGTP. ATP + dGDP <=> ADP + dGTP (R01857, EC 2.7.4.6). Catalysed by nucleoside-diphosphate kinase: ndk.
5) New starting compound: CDP <=> dCDP. Reaction R02024. No gene is listed for this step.
6) dCDP <=> dCTP. ATP + dCDP <=> ADP + dCTP (R02326, EC 2.7.4.6). Catalysed by nucleoside-diphosphate kinase: ndk.
7) New starting compound: UDP <=> dUDP. Reaction R02018. No gene is listed for this step.
8) dUDP <=> dUTP. ATP + dUDP <=> ADP + dUTP (R02331, EC 2.7.4.6). Catalysed by nucleoside-diphosphate kinase: ndk.

Pantothenate biosynthesis, valine/L-aspartate => pantothenate (module M00119, partly present)
1) L-Valine <=> 3-Methyl-2-oxobutanoic acid. Reaction R01214. No gene is listed for this step.
